universal_model (complicatedZ/CGP): Tryptophan metabolism
Organism: an organism or community that the file does not name
35 reactions and 36 genes.

1. Acetyl Coenzyme A C-Acetyltransferase (ACACT1r), EC 2.3.1.9
   2 Acetyl-CoA ⇌ Acetoacetyl-CoA + CoA  (cytosol)
   Genes: (g.2555.peg.777 or g.2555.peg.1669) or (g.2555.peg.777 or g.2555.peg.1669)
   Rhea 21039; KEGG R00238; MetaNetX MNXR95194

2. anthranilate synthase (ANS), EC 4.1.3.27
   chorismate + L-glutamine → anthranilate + L-glutamate + H+ + Pyruvate  (cytosol)
   Genes: 591001.3.296_1.peg or 591001.3.297_2.peg
   MetaNetX MNXR32743

3. anthranilate phosphoribosyltransferase (ANPRT), EC 2.4.2.18
   anthranilate + 5-Phospho-alpha-D-ribose 1-diphosphate → Diphosphate + N-(5-Phospho-D-ribosyl)anthranilate  (cytosol)
   Genes: 591001.3.298_5.peg
   MetaNetX MNXR68365

4. phosphoribosylanthranilate isomerase (PRAI), EC 5.3.1.24
   N-(5-Phospho-D-ribosyl)anthranilate ⇌ 1-(2-Carboxyphenylamino)-1-deoxy-D-ribulose 5-phosphate  (cytosol)
   Genes: 591001.3.299_9_6.peg or 591001.3.300_6.peg
   MetaNetX MNXR4422

5. indole-3-glycerol-phosphate synthase (IGPS), EC 4.1.1.48
   1-(2-Carboxyphenylamino)-1-deoxy-D-ribulose 5-phosphate + H+ → C-(3-Indolyl)-glycerol 3-phosphate + CO2 + H2O  (cytosol)
   Genes: 591001.3.299_9_6.peg
   MetaNetX MNXR3091

6. tryptophan synthase (indoleglycerol phosphate) (TRPS1), EC 4.2.1.20
   C-(3-Indolyl)-glycerol 3-phosphate + L-serine → Glyceraldehyde 3-phosphate + H2O + L-tryptophan  (cytosol)
   Genes: 591001.3.301_11.peg or 591001.3.302_10.peg
   MetaNetX MNXR7565

7. (1S,2R)-1-C-(indol-3-yl)glycerol 3-phosphate (TRPS3r), EC 4.2.1.20
   C-(3-Indolyl)-glycerol 3-phosphate ⇌ Glyceraldehyde 3-phosphate + Indole  (cytosol)
   Genes: DJ41_RS12875 and DJ41_RS12850
   MetaNetX MNXR9546

8. tryptophan synthase (indole) (TRPS2), EC 4.2.1.122, 4.2.1.20
   Indole + L-serine → H2O + L-tryptophan  (cytosol)
   Genes: 591001.3.peg.301 or 591001.3.peg.302

9. tryptophan transaminase (TRPTA), EC 2.6.1.27
   2-Oxoglutarate + L-tryptophan ⇌ L-glutamate + Indolepyruvate  (cytosol)
   Genes: 591001.3.peg.947

10. indolepyruvate ferredoxin oxidoreductase (IOR)
   CoA + Oxidized ferredoxin + H+ + Indolepyruvate ⇌ CO2 + Reduced ferredoxin + S-2-(indol-3-yl)acetyl-CoA  (cytosol)
   Genes: BQ2674_RS07715 or BQ2674_RS07720

11. L-Tryptophan Decarboxy-Lyase (LTDCL), EC 4.1.1.28
   H+ + L-tryptophan → CO2 + Tryptamine  (cytosol)
   Genes: HMPREF0015_RS00865 or WP_004637281.1
   Rhea 30342; KEGG R00685; MetaNetX MNXR101250

12. Tryptophanase (L-tryptophan) irreversible (TRPAS2i)
   H2O + L-tryptophan → Indole + Ammonium + Pyruvate  (cytosol)
   Genes: 349741.23.peg.2367

13. Tryptophanase (L-tryptophan) (TRPAS2), EC 4.1.99.1
   H2O + L-tryptophan ⇌ Indole + Ammonium + Pyruvate  (cytosol)
   MetaNetX MNXR84349

14. Tryptophan deamination, forming indole-3-propionate (hypothetical reaction) (TRPDA_H)
   H+ + NADH + L-tryptophan → NAD+ + Ammonium + Indole-3-propionate  (cytosol)

15. L-Tryptophan:Oxygen 2, 3-Oxidoreductase (Decyclizing) (TRPO2), EC 1.13.11.11, 1.13.11.52
   O2 + L-tryptophan → N-formyl-L-kynurenine  (cytosol)
   Genes: RMET_RS13325
   KEGG R00678; MetaNetX MNXR104944

16. N-Formyl-L-Kynurenine Amidohydrolase (FKYNH), EC 3.5.1.9
   H2O + N-formyl-L-kynurenine → Formate + H+ + L-kynurenine  (cytosol)
   Genes: DJ41_RS17450
   Rhea 13012; KEGG R01959; MetaNetX MNXR99596

17. Kynurenine 3-Monooxygenase (KYN3OX), EC 1.14.13.9
   H+ + NADPH + O2 + L-kynurenine → H2O + NADP+ + 3-hydroxy-L-kynurenine  (cytosol)
   Genes: Shewanella_woodyi_ATCC_51908__.RAST.CDS.1502
   Rhea 20548; KEGG R01960; MetaNetX MNXR100947

18. 3-Hydroxy-L-Kynurenine Hydrolase (HKYNH), EC 3.7.1.3
   H2O + 3-hydroxy-L-kynurenine → L-alanine + 3-hydroxyanthranilate  (cytosol)
   Genes: DJ41_RS17440
   Rhea 25146; KEGG R02668; MetaNetX MNXR100656

19. Catalase (HMR_4227), EC 1.11.1.6
   4 O2 + 2 3-hydroxyanthranilate → 2 Hydrogen peroxide + 4 H+ + 2 superoxide + Cinnavalininate  (cytosol)
   Genes: HMPREF0015_RS03145
   KEGG R02670

20. 3-Hydroxyanthranilate carboxylyase (HACL)
   3-hydroxyanthranilate ⇌ CO2 + 2-Aminophenol  (cytosol)
   Genes: WP_009897704.1

21. 3-Hydroxyanthranilate 3, 4-Dioxygenase (3HAO), EC 1.13.11.6
   O2 + 3-hydroxyanthranilate → H+ + cis,cis-2-amino-3-(3-oxoprop-1-enyl)but-2-enedioate  (cytosol)
   Genes: RMET_RS26575
   Rhea 17956; KEGG R02665; MetaNetX MNXR94889

22. Quinolinate Synthase (Eukaryotic) (QUILSYN)
   cis,cis-2-amino-3-(3-oxoprop-1-enyl)but-2-enedioate → H2O + H+ + quinolinate(2-)  (cytosol)
   Genes: RMET_RS26575
   Rhea 25150; KEGG R04293; MetaNetX MNXR103396

23. Picolinic Acid Decarboxylase (PCLAD), EC 4.1.1.45
   H+ + cis,cis-2-amino-3-(3-oxoprop-1-enyl)but-2-enedioate → CO2 + 2-aminomuconate 6-semialdehyde(1-)  (cytosol)
   Genes: WP_001265681.1
   Rhea 16560; KEGG R04323; MetaNetX MNXR102410

24. 3-Hydroxykynurenamine Decarboxy-Lyase (3HXKYNDCL), EC 1.1.1.59
   H+ + 3-hydroxy-L-kynurenine → CO2 + 3-Hydroxykynurenamine  (cytosol)
   Genes: WP_009897704.1

25. Tryptophan 2-monooxygenase (L_TRPCOO), EC 1.13.12.3
   O2 + L-tryptophan → CO2 + H2O + Indole-3-acetamide  (cytosol)
   MetaNetX MNXR7538

26. tryptophan synthase (indoleglycerol phosphate) (TRPS3), EC 4.1.2.8, 4.2.1.20
   C-(3-Indolyl)-glycerol 3-phosphate → Glyceraldehyde 3-phosphate + Indole  (cytosol)
   Genes: 591001.3.peg.301 or 591001.3.peg.302

27. anthranilate synthase 2 (ANS2), EC 4.1.3.27
   chorismate + Ammonium → anthranilate + H2O + H+ + Pyruvate  (cytosol)
   Genes: 591001.3.peg.296 or 591001.3.peg.297
   MetaNetX MNXR81688

28. 5-Hydroxy-L-Tryptophan Decarboxy-Lyase (5HLTDL), EC 4.1.1.28
   H+ + 5-hydroxy-L-tryptophan → CO2 + Serotonin  (cytosol)
   Genes: HMPREF0015_RS00865 or WP_004637281.1
   MetaNetX MNXR95078

29. 5-Hydroxykynurenamine Decarboxy-Lyase (5HXKYNDCL), EC 4.1.1.28
   H+ + 5-hydroxykynurenine → CO2 + 5-Hydroxykynurenamine  (cytosol)
   Genes: HMPREF0015_RS00865 or WP_004637281.1
   MetaNetX MNXR279

30. 5-(2-Formylethyl)-4,6-dihydroxypicolinate: NADP+ Oxidoreductase (FEDHPNTOR)
   H2O + NADP+ + 5-(beta-Formylethyl)-4,6-dihydroxypicolinate ⇌ 2 H+ + NADPH + 5-(beta-Carboxyethyl)-4,6-dihydroxypicolinate  (cytosol)
   Genes: HMPREF0015_RS03235 or WP_004637799.1

31. 5-(2-Formylethyl)-4,6-dihydroxypicolinate: NAD+ Oxidoreductase (FEDHPOR)
   H2O + NAD+ + 5-(beta-Formylethyl)-4,6-dihydroxypicolinate ⇌ 2 H+ + NADH + 5-(beta-Carboxyethyl)-4,6-dihydroxypicolinate  (cytosol)
   Genes: WP_004637799.1 or HMPREF0015_RS03235

32. 5-Hydroxyindoleacetaldehyde:Oxygen Oxidoreductase (5HOXINDACTO2OX), EC 1.2.3.1
   H2O + O2 + (5-hydroxyindol-3-yl)acetaldehyde → Hydrogen peroxide + H+ + 5-Hydroxyindoleacetate  (cytosol)
   Genes: WP_003434362.1 or WP_009897245.1 or WP_003435106.1
   MetaNetX MNXR95080

33. 2-Aminomuconate Reductase (AMCOXO), EC 1.5.1.-
   H2O + H+ + NADPH + 2-aminomuconate(2-) → NADP+ + Ammonium + 2-oxoadipate(2-)  (cytosol)
   Genes: WP_002514082.1
   KEGG R01938; MetaNetX MNXR95807

34. Aldehyde Dehydrogenase (Indole-3-Acetaldehyde, NAD) (ALDD20x), EC 1.2.1.3
   H2O + NAD+ + indol-3-ylacetaldehyde → 2 H+ + NADH + indole-3-acetate  (cytosol)
   Rhea 30870; KEGG R02678; MetaNetX MNXR95744

35. Indoleacetate decarboxylase (IND3ACDC)
   H+ + indole-3-acetate → CO2 + Skatole, methylindole  (cytosol)
   Genes: E1QXZ2